Pathway: Microbial metabolism in diverse environments - Haloarcula taiwanensis (part 1 of 2)
KEGG pathway hta01120
Organism: Haloarcula taiwanensis (Prokaryotes > Archaea > Methanobacteriota > Haloarcula)
Genes are placed on KEGG's reference pathway by orthology. The organism may not use every step.
Class: Pathway map

Methylaspartate cycle (module M00740, complete in this genome)
1) Oxaloacetate + Acetyl-CoA <=> Citrate. Citrate + CoA <=> Acetyl-CoA + H2O + Oxaloacetate (R00351, EC 2.3.3.1, 2.3.3.5). Catalysed by citrate synthase: BVU17_14290.
2) Citrate <=> cis-Aconitate. Citrate <=> cis-Aconitate + H2O (R01325, EC 4.2.1.3). Catalysed by aconitate hydratase: BVU17_12785.
3) cis-Aconitate <=> Isocitrate. Isocitrate <=> cis-Aconitate + H2O (R01900, EC 4.2.1.3). Catalysed by aconitate hydratase: BVU17_12785.
4) Isocitrate <=> Oxalosuccinate. Isocitrate + NADP+ <=> Oxalosuccinate + NADPH + H+ (R01899, EC 1.1.1.42). Catalysed by isocitrate dehydrogenase: BVU17_03180.
5) Oxalosuccinate <=> 2-Oxoglutarate. Oxalosuccinate <=> 2-Oxoglutarate + CO2 (R00268, EC 1.1.1.42). Catalysed by isocitrate dehydrogenase: BVU17_03180.
6) 2-Oxoglutarate <=> L-Glutamate. L-Glutamate + NADP+ + H2O <=> 2-Oxoglutarate + Ammonia + NADPH + H+ (R00248, EC 1.4.1.3). Catalysed by glutamate dehydrogenase (NAD(P)+): BVU17_06040, BVU17_06920, BVU17_15705, BVU17_15720.
7) L-Glutamate <=> L-threo-3-Methylaspartate. L-threo-3-Methylaspartate <=> L-Glutamate (R00262, EC 5.4.99.1). Catalysed by methylaspartate mutase sigma subunit: BVU17_06515, BVU17_07795; methylaspartate mutase epsilon subunit: BVU17_06520.
8) L-threo-3-Methylaspartate <=> Mesaconate. L-threo-3-Methylaspartate <=> Mesaconate + Ammonia (R03696, EC 4.3.1.2). Catalysed by methylaspartate ammonia-lyase: BVU17_06525.
9) Mesaconate <=> 2-Methylfumaryl-CoA. Succinyl-CoA + Mesaconate <=> Succinate + 2-Methylfumaryl-CoA (R10904, EC 2.8.3.26). Catalysed by succinyl-CoA:mesaconate CoA transferase: BVU17_06510.
10) 2-Methylfumaryl-CoA <=> L-erythro-3-Methylmalyl-CoA. L-erythro-3-Methylmalyl-CoA <=> 2-Methylfumaryl-CoA + H2O (R05076, EC 4.2.1.148). Catalysed by 2-methylfumaryl-CoA hydratase: BVU17_06530.
11) L-erythro-3-Methylmalyl-CoA <=> Glyoxylate. Propanoyl-CoA + Glyoxylate <=> L-erythro-3-Methylmalyl-CoA (R00934, EC 4.1.3.24). Catalysed by beta-methylmalyl-CoA/(S)-malyl-CoA lyase: BVU17_06535.
12) Glyoxylate + Acetyl-CoA <=> L-Malyl-CoA. L-Malyl-CoA <=> Acetyl-CoA + Glyoxylate (R00473, EC 4.1.3.24). Catalysed by bifunctional (S)-malyl-CoA lyase/thioesterase: BVU17_12045.
13) L-Malyl-CoA <=> (S)-Malate. L-Malyl-CoA + H2O <=> (S)-Malate + CoA (R10612, EC 3.1.2.30). Catalysed by bifunctional (S)-malyl-CoA lyase/thioesterase: BVU17_12045.
14) (S)-Malate <=> Oxaloacetate. (S)-Malate + NAD+ <=> Oxaloacetate + NADH + H+ (R00342, EC 1.1.1.37). Catalysed by malate dehydrogenase: BVU17_15090.

F420 biosynthesis, archaea (module M00378, complete in this genome)
1) 5-Amino-6-(1-D-ribitylamino)uracil <=> 5-Amino-5-(4-hydroxybenzyl)-6-(D-ribitylimino)-5,6-dihydrouracil. 5-Amino-6-(1-D-ribitylamino)uracil + L-Tyrosine + S-Adenosyl-L-methionine <=> 5-Amino-5-(4-hydroxybenzyl)-6-(D-ribitylimino)-5,6-dihydrouracil + Iminoglycine + L-Methionine + 5'-Deoxyadenosine (R12161, EC 2.5.1.147). Catalysed by 5-amino-6-(D-ribitylamino)uracil---L-tyrosine 4-hydroxyphenyl transferase: BVU17_02560.
2) 5-Amino-5-(4-hydroxybenzyl)-6-(D-ribitylimino)-5,6-dihydrouracil <=> 7,8-Didemethyl-8-hydroxy-5-deazariboflavin. 5-Amino-5-(4-hydroxybenzyl)-6-(D-ribitylimino)-5,6-dihydrouracil + S-Adenosyl-L-methionine <=> 7,8-Didemethyl-8-hydroxy-5-deazariboflavin + Ammonia + L-Methionine + 5'-Deoxyadenosine (R12162, EC 4.3.1.32). Catalysed by 7,8-didemethyl-8-hydroxy-5-deazariboflavin synthase: BVU17_02565.
3) New starting compound: (2S)-2-Phospholactate <=> (2S)-Lactyl-2-diphospho-5'-guanosine. (2S)-2-Phospholactate + GTP <=> (2S)-Lactyl-2-diphospho-5'-guanosine + Diphosphate (R09397, EC 2.7.7.68). Catalysed by 2-phospho-L-lactate/phosphoenolpyruvate guanylyltransferase: BVU17_02580.
4) (2S)-Lactyl-2-diphospho-5'-guanosine + 7,8-Didemethyl-8-hydroxy-5-deazariboflavin <=> Coenzyme F420-0. 7,8-Didemethyl-8-hydroxy-5-deazariboflavin + (2S)-Lactyl-2-diphospho-5'-guanosine <=> Coenzyme F420-0 + GMP (R09398, EC 2.7.8.28). Catalysed by LPPG:FO 2-phospho-L-lactate transferase: BVU17_03985.
5) Coenzyme F420-0 <=> Coenzyme F420-1. Coenzyme F420-0 + GTP + L-Glutamate <=> Coenzyme F420-1 + GDP + Orthophosphate (R09399, EC 6.3.2.31). Catalysed by coenzyme F420-0:L-glutamate ligase / coenzyme F420-1:gamma-L-glutamate ligase: BVU17_13955.
6) Coenzyme F420-1 <=> Coenzyme F420. Coenzyme F420-1 + GTP + L-Glutamate <=> Coenzyme F420 + GDP + Orthophosphate (R09400, EC 6.3.2.34). Catalysed by coenzyme F420-0:L-glutamate ligase / coenzyme F420-1:gamma-L-glutamate ligase: BVU17_13955.

Semi-phosphorylative Entner-Doudoroff pathway, gluconate => glycerate-3P (module M00308, complete in this genome)
1) D-Gluconic acid <=> 2-Dehydro-3-deoxy-D-gluconate. D-Gluconic acid <=> 2-Dehydro-3-deoxy-D-gluconate + H2O (R01538, EC 4.2.1.140). Catalysed by gluconate/galactonate dehydratase: BVU17_06220.
2) 2-Dehydro-3-deoxy-D-gluconate <=> 2-Dehydro-3-deoxy-6-phospho-D-gluconate. ATP + 2-Dehydro-3-deoxy-D-gluconate <=> ADP + 2-Dehydro-3-deoxy-6-phospho-D-gluconate (R01541, EC 2.7.1.178). Catalysed by 2-dehydro-3-deoxyglucono/galactono-kinase: BVU17_06110, BVU17_14470.
3) 2-Dehydro-3-deoxy-6-phospho-D-gluconate <=> D-Glyceraldehyde 3-phosphate + Pyruvate (R05605, EC 4.1.2.14, 4.1.2.55). Catalysed by 2-dehydro-3-deoxyphosphogluconate aldolase / (4S)-4-hydroxy-2-oxoglutarate aldolase: BVU17_01770.
4) D-Glyceraldehyde 3-phosphate <=> 3-Phospho-D-glyceroyl phosphate. D-Glyceraldehyde 3-phosphate + Orthophosphate + NAD+ <=> 3-Phospho-D-glyceroyl phosphate + NADH + H+ (R01061, EC 1.2.1.12, 1.2.1.59). Catalysed by glyceraldehyde 3-phosphate dehydrogenase (phosphorylating): BVU17_13635; glyceraldehyde-3-phosphate dehydrogenase (NAD(P)+) (phosphorylating): BVU17_13275. Alternatively: D-Glyceraldehyde 3-phosphate + Orthophosphate + NADP+ <=> 3-Phospho-D-glyceroyl phosphate + NADPH + H+ (R01063, EC 1.2.1.59). Catalysed by glyceraldehyde-3-phosphate dehydrogenase (NAD(P)+) (phosphorylating): BVU17_13275.
5) 3-Phospho-D-glyceroyl phosphate <=> 3-Phospho-D-glycerate. ATP + 3-Phospho-D-glycerate <=> ADP + 3-Phospho-D-glyceroyl phosphate (R01512, EC 2.7.2.3). Catalysed by phosphoglycerate kinase: BVU17_13640.

Assimilatory nitrate reduction, nitrate => ammonia (module M00531, complete in this genome)
1) Nitrate <=> Nitrite. Nitrite + Acceptor + H2O <=> Nitrate + Reduced acceptor (R00798, EC 1.7.99.-). Catalysed by nitrate reductase / nitrite oxidoreductase, alpha subunit: BVU17_08685; nitrate reductase / nitrite oxidoreductase, beta subunit: BVU17_08690; assimilatory nitrate reductase catalytic subunit: BVU17_14805.
2) Nitrite <=> Ammonia. Ammonia + 2 H2O + 6 Oxidized ferredoxin <=> Nitrite + 6 Reduced ferredoxin + 6 H+ (R00790, EC 1.7.7.1). Catalysed by ferredoxin-nitrite reductase: BVU17_01250, BVU17_14795.

Reductive citrate cycle (Arnon-Buchanan cycle) (module M00173, partly present)
1) Acetyl-CoA <=> Pyruvate. 2 Reduced ferredoxin + Acetyl-CoA + CO2 + 2 H+ <=> 2 Oxidized ferredoxin + Pyruvate + CoA (R01196, EC 1.2.7.1, 1.2.7.11). Catalysed by pyruvate ferredoxin oxidoreductase alpha subunit: BVU17_09010; pyruvate ferredoxin oxidoreductase beta subunit: BVU17_09015; 2-oxoglutarate/2-oxoacid ferredoxin oxidoreductase subunit alpha: BVU17_06645; 2-oxoglutarate/2-oxoacid ferredoxin oxidoreductase subunit beta: BVU17_06650.
2) Pyruvate <=> Phosphoenolpyruvate. ATP + Pyruvate + H2O <=> AMP + Phosphoenolpyruvate + Orthophosphate (R00199, EC 2.7.9.2). Catalysed by pyruvate, water dikinase: BVU17_11310.
3) Phosphoenolpyruvate <=> Oxaloacetate. Orthophosphate + Oxaloacetate <=> H2O + Phosphoenolpyruvate + CO2 (R00345, EC 4.1.1.31). Catalysed by phosphoenolpyruvate carboxylase: BVU17_06165.
4) Oxaloacetate <=> (S)-Malate. Reaction R00342 (BVU17_15090), as in step 14 of module M00740.
5) (S)-Malate <=> Fumarate. (S)-Malate <=> Fumarate + H2O (R01082, EC 4.2.1.2). Catalysed by fumarate hydratase, class II: aspA (BVU17_03880).
6) Fumarate <=> Succinate. Quinone + Succinate <=> Hydroquinone + Fumarate (R02164, EC 1.3.5.1). Catalysed by succinate dehydrogenase flavoprotein subunit: BVU17_04380, BVU17_08225; succinate dehydrogenase iron-sulfur subunit: BVU17_08210; succinate dehydrogenase cytochrome b subunit: BVU17_08200; succinate dehydrogenase membrane anchor subunit: BVU17_08205.
7) Succinate <=> Succinyl-CoA. ATP + Succinate + CoA <=> ADP + Orthophosphate + Succinyl-CoA (R00405, EC 6.2.1.5). Catalysed by succinyl-CoA synthetase alpha subunit: BVU17_05680; succinyl-CoA synthetase beta subunit: BVU17_05685.
8) Succinyl-CoA <=> 2-Oxoglutarate. 2 Reduced ferredoxin + Succinyl-CoA + CO2 + 2 H+ <=> 2 Oxidized ferredoxin + 2-Oxoglutarate + CoA (R01197, EC 1.2.7.11, 1.2.7.3). Catalysed by 2-oxoglutarate/2-oxoacid ferredoxin oxidoreductase subunit alpha: BVU17_06645; 2-oxoglutarate/2-oxoacid ferredoxin oxidoreductase subunit beta: BVU17_06650.
9) 2-Oxoglutarate <=> Isocitrate. Isocitrate + NADP+ <=> 2-Oxoglutarate + CO2 + NADPH + H+ (R00267, EC 1.1.1.42). Catalysed by isocitrate dehydrogenase: BVU17_03180.
10) Isocitrate <=> cis-Aconitate. Reaction R01900 (BVU17_12785), as in step 3 of module M00740.
11) cis-Aconitate <=> Citrate. Reaction R01325 (BVU17_12785), as in step 2 of module M00740.
12) Citrate <=> (3S)-Citryl-CoA. Reaction R01322. No gene is listed for this step.
13) (3S)-Citryl-CoA <=> Oxaloacetate + Acetyl-CoA. Reaction R00354. No gene is listed for this step.

Dicarboxylate-hydroxybutyrate cycle (module M00374, partly present)
1) Acetyl-CoA <=> Pyruvate. Reaction R01196 (BVU17_09010, BVU17_09015, BVU17_06645, BVU17_06650), as in step 1 of module M00173.
2) Pyruvate <=> Phosphoenolpyruvate. Reaction R00199 (BVU17_11310), as in step 2 of module M00173.
3) Phosphoenolpyruvate <=> Oxaloacetate. Reaction R00345 (BVU17_06165), as in step 3 of module M00173.
4) Oxaloacetate <=> (S)-Malate. Reaction R00342 (BVU17_15090), as in step 14 of module M00740.
5) (S)-Malate <=> Fumarate. Reaction R01082 (aspA), as in step 5 of module M00173.
6) Fumarate <=> Succinate. Reaction R02164 (BVU17_04380, BVU17_08225, BVU17_08210, BVU17_08200, BVU17_08205), as in step 6 of module M00173.
7) Succinate <=> Succinyl-CoA. Reaction R00405 (BVU17_05680, BVU17_05685), as in step 7 of module M00173.
8) Succinyl-CoA <=> Succinate semialdehyde. Reaction R09280. No gene is listed for this step.
9) Succinate semialdehyde <=> 4-Hydroxybutanoic acid. Reaction R09281. No gene is listed for this step.
10) 4-Hydroxybutanoic acid <=> 4-Hydroxybutyryl-CoA. Reaction R09279. No gene is listed for this step.
11) 4-Hydroxybutyryl-CoA <=> Crotonoyl-CoA. Reaction R10782. No gene is listed for this step.
12) Crotonoyl-CoA <=> (S)-3-Hydroxybutanoyl-CoA. (S)-3-Hydroxybutanoyl-CoA <=> Crotonoyl-CoA + H2O (R03026, EC 4.2.1.17). Catalysed by enoyl-CoA hydratase / 3-hydroxyacyl-CoA dehydrogenase: BVU17_08170.
13) (S)-3-Hydroxybutanoyl-CoA <=> Acetoacetyl-CoA. (S)-3-Hydroxybutanoyl-CoA + NAD+ <=> Acetoacetyl-CoA + NADH + H+ (R01975, EC 1.1.1.35). Catalysed by enoyl-CoA hydratase / 3-hydroxyacyl-CoA dehydrogenase: BVU17_08170.
14) Acetoacetyl-CoA <=> Acetyl-CoA. 2 Acetyl-CoA <=> CoA + Acetoacetyl-CoA (R00238, EC 2.3.1.16, 2.3.1.9). Catalysed by acetyl-CoA C-acetyltransferase: BVU17_03525, BVU17_07450, BVU17_07595, BVU17_15230, BVU17_17355; acetyl-CoA acyltransferase: BVU17_00455, BVU17_15220.

Formaldehyde assimilation, serine pathway (module M00346, partly present)
1) Glycine <=> L-Serine. 5,10-Methylenetetrahydrofolate + Glycine + H2O <=> Tetrahydrofolate + L-Serine (R00945, EC 2.1.2.1). Catalysed by glycine hydroxymethyltransferase: BVU17_07860.
2) L-Serine <=> Hydroxypyruvate. L-Serine + Glyoxylate <=> Hydroxypyruvate + Glycine (R00588, EC 2.6.1.45). Catalysed by alanine-glyoxylate transaminase / serine-glyoxylate transaminase / serine-pyruvate transaminase: BVU17_12130.
3) Hydroxypyruvate <=> D-Glycerate. Reaction R01388. No gene is listed for this step.
4) D-Glycerate <=> 2-Phospho-D-glycerate. D-Glycerate + ATP <=> 2-Phospho-D-glycerate + ADP (R08572, EC 2.7.1.165). Catalysed by glycerate 2-kinase: BVU17_16945.
5) 2-Phospho-D-glycerate <=> Phosphoenolpyruvate. 2-Phospho-D-glycerate <=> Phosphoenolpyruvate + H2O (R00658, EC 4.2.1.11). Catalysed by enolase 1/2/3: BVU17_04075.
6) Phosphoenolpyruvate <=> Oxaloacetate. Reaction R00345 (BVU17_06165), as in step 3 of module M00173.
7) Oxaloacetate <=> (S)-Malate. Reaction R00342 (BVU17_15090), as in step 14 of module M00740.
8) (S)-Malate <=> L-Malyl-CoA. Reaction R01256. No gene is listed for this step.
9) L-Malyl-CoA <=> Glyoxylate. Reaction R00473 (BVU17_12045), as in step 12 of module M00740.
10) Glyoxylate <=> Glycine. Reaction R00588 (BVU17_12130), as in step 2 of module M00346.

Denitrification, nitrate => nitrogen (module M00529, partly present)
1) Nitrate <=> Nitrite. Reaction R00798 (BVU17_08685, BVU17_08690, BVU17_14805), as in step 1 of module M00531.
2) Nitrite <=> Nitric oxide. Nitric oxide + H2O + Ferricytochrome c <=> Nitrite + Ferrocytochrome c + H+ (R00783, EC 1.7.2.1). Catalysed by nitrite reductase (NO-forming): BVU17_00605. Alternatively: Nitric oxide + H2O + Oxidized azurin <=> Nitrite + Reduced azurin + H+ (R00785, EC 1.7.2.1). Catalysed by nitrite reductase (NO-forming): BVU17_00605.
3) Nitric oxide <=> Nitrous oxide. Reaction R00294. No gene is listed for this step.
4) Nitrous oxide <=> Nitrogen. Nitrogen + 2 Ferricytochrome c + H2O <=> Nitrous oxide + 2 Ferrocytochrome c + 2 H+ (R02804, EC 1.7.2.4). Catalysed by nitrous-oxide reductase: BVU17_06020.

Non-phosphorylative Entner-Doudoroff pathway, gluconate/galactonate => glycerate (module M00309, partly present)
1) D-Gluconic acid <=> 2-Dehydro-3-deoxy-D-gluconate. Reaction R01538 (BVU17_06220), as in step 1 of module M00308.
2) 2-Dehydro-3-deoxy-D-gluconate <=> D-Glyceraldehyde + Pyruvate. Reaction R08570. No gene is listed for this step.
3) New starting compound: D-Galactonate <=> 2-Dehydro-3-deoxy-D-galactonate. D-Galactonate <=> 2-Dehydro-3-deoxy-D-galactonate + H2O (R03033, EC 4.2.1.140, 4.2.1.6). Catalysed by galactonate dehydratase: BVU17_01565, BVU17_17600; gluconate/galactonate dehydratase: BVU17_06220.
4) 2-Dehydro-3-deoxy-D-galactonate <=> D-Glyceraldehyde + Pyruvate. Reaction R10616. No gene is listed for this step.
5) D-Glyceraldehyde <=> D-Glycerate. D-Glyceraldehyde + H2O + Oxidized ferredoxin <=> D-Glycerate + H+ + Reduced ferredoxin (R08571, EC 1.2.7.5). Catalysed by aldehyde:ferredoxin oxidoreductase: BVU17_09225, BVU17_12375.

Pentose phosphate pathway, oxidative phase, glucose-6P => ribulose-5P (module M00006, partly present)
1) beta-D-Glucose 6-phosphate <=> D-Glucono-1,5-lactone 6-phosphate. beta-D-Glucose 6-phosphate + NAD+ <=> D-Glucono-1,5-lactone 6-phosphate + NADH + H+ (R10907, EC 1.1.1.388). Catalysed by NAD+ dependent glucose-6-phosphate dehydrogenase: BVU17_13435.
2) D-Glucono-1,5-lactone 6-phosphate <=> 6-Phospho-D-gluconate. Reaction R02035. No gene is listed for this step.
3) 6-Phospho-D-gluconate <=> D-Ribulose 5-phosphate. 6-Phospho-D-gluconate + NADP+ <=> D-Ribulose 5-phosphate + CO2 + NADPH + H+ (R01528, EC 1.1.1.44). Catalysed by 6-phosphogluconate dehydrogenase: BVU17_12895. Alternatively: 6-Phospho-D-gluconate + NAD+ <=> D-Ribulose 5-phosphate + CO2 + NADH + H+ (R10221, EC 1.1.1.343). Catalysed by 6-phosphogluconate dehydrogenase: BVU17_12895.

Further reactions
  Acetyl-CoA <=> Malonyl-CoA. ATP + Acetyl-CoA + HCO3- <=> ADP + Orthophosphate + Malonyl-CoA (R00742, EC 6.4.1.2). Catalysed by acetyl-CoA/propionyl-CoA/long-chain acyl-CoA carboxylase, biotin carboxylase, biotin carboxyl carrier protein: BVU17_03770, BVU17_15310; acetyl-CoA/propionyl-CoA carboxylase carboxyl transferase subunit: BVU17_03780, BVU17_07475; acetyl-CoA/propionyl-CoA carboxylase, PccX subunit: BVU17_03775, BVU17_07470.
  Propanoyl-CoA <=> (S)-Methylmalonyl-CoA. ATP + Propanoyl-CoA + HCO3- <=> ADP + Orthophosphate + (S)-Methylmalonyl-CoA (R01859, EC 6.4.1.3). Catalysed by acetyl-CoA/propionyl-CoA/long-chain acyl-CoA carboxylase, biotin carboxylase, biotin carboxyl carrier protein: BVU17_03770, BVU17_15310; acetyl-CoA/propionyl-CoA carboxylase carboxyl transferase subunit: BVU17_03780, BVU17_07475; acetyl-CoA/propionyl-CoA carboxylase, PccX subunit: BVU17_03775, BVU17_07470.
  (S)-Methylmalonyl-CoA <=> (R)-Methylmalonyl-CoA. (R)-Methylmalonyl-CoA <=> (S)-Methylmalonyl-CoA (R02765, EC 5.1.99.1). Catalysed by methylmalonyl-CoA/ethylmalonyl-CoA epimerase: BVU17_06310, BVU17_15195.
  (R)-Methylmalonyl-CoA <=> Succinyl-CoA (R00833, EC 5.4.99.2). Catalysed by methylmalonyl-CoA mutase, N-terminal domain: BVU17_06315, BVU17_09035; methylmalonyl-CoA mutase, C-terminal domain: BVU17_07615.
  Catechol <=> 2-Hydroxymuconate semialdehyde. Catechol + Oxygen <=> 2-Hydroxymuconate semialdehyde (R00816, EC 1.13.11.2). Catalysed by catechol 2,3-dioxygenase: BVU17_08515.
  4-Methylcatechol <=> 2-Hydroxy-5-methyl-cis,cis-muconic semialdehyde. 4-Methylcatechol + Oxygen <=> 2-Hydroxy-5-methyl-cis,cis-muconic semialdehyde (R05295, EC 1.13.11.2). Catalysed by catechol 2,3-dioxygenase: BVU17_08515.
  (R)-3-Hydroxybutanoyl-CoA <=> Crotonoyl-CoA. (R)-3-Hydroxybutanoyl-CoA <=> Crotonoyl-CoA + H2O (R03027, EC 4.2.1.55). Catalysed by 3-hydroxybutyryl-CoA dehydratase: BVU17_00735.
  (2S)-Ethylmalonyl-CoA <=> (2R)-Ethylmalonyl-CoA (R09979, EC 5.1.99.1). Catalysed by methylmalonyl-CoA/ethylmalonyl-CoA epimerase: BVU17_06310, BVU17_15195.
  D-Glyceraldehyde 3-phosphate <=> Glycerone phosphate (R01015, EC 5.3.1.1). Catalysed by triosephosphate isomerase (TIM): BVU17_05405.
  D-Glyceraldehyde 3-phosphate + Glycerone phosphate <=> D-Fructose 1,6-bisphosphate. D-Fructose 1,6-bisphosphate <=> Glycerone phosphate + D-Glyceraldehyde 3-phosphate (R01068, EC 4.1.2.13). Catalysed by fructose-bisphosphate aldolase, class I: BVU17_05285; fructose-bisphosphate aldolase / 2-amino-3,7-dideoxy-D-threo-hept-6-ulosonate synthase: BVU17_11665.
  D-Fructose 1,6-bisphosphate <=> D-Fructose 6-phosphate. D-Fructose 1,6-bisphosphate + H2O <=> D-Fructose 6-phosphate + Orthophosphate (R00762, EC 3.1.3.11). Catalysed by fructose-1,6-bisphosphatase I: BVU17_06905, BVU17_08405.
  D-Erythrose 4-phosphate + Glycerone phosphate <=> Sedoheptulose 1,7-bisphosphate. Sedoheptulose 1,7-bisphosphate <=> Glycerone phosphate + D-Erythrose 4-phosphate (R01829, EC 4.1.2.13). Catalysed by fructose-bisphosphate aldolase, class I: BVU17_05285.
  5-Oxopentanoate <=> Glutarate. 5-Oxopentanoate + NAD+ + H2O <=> Glutarate + NADH + H+ (R02401, EC 1.2.1.20). Catalysed by succinate-semialdehyde dehydrogenase / glutarate-semialdehyde dehydrogenase: BVU17_15140.
  Glutaryl-CoA <=> Crotonoyl-CoA. Glutaryl-CoA + Electron-transferring flavoprotein <=> Crotonoyl-CoA + Reduced electron-transferring flavoprotein + CO2 (R02488, EC 1.3.8.6). Catalysed by glutaryl-CoA dehydrogenase: BVU17_12075.
  D-Fructose 6-phosphate <=> alpha-D-Glucose 6-phosphate. alpha-D-Glucose 6-phosphate <=> D-Fructose 6-phosphate (R13199, EC 5.3.1.9). Catalysed by glucose-6-phosphate isomerase: BVU17_02135.
  alpha-D-Glucose 6-phosphate <=> beta-D-Glucose 6-phosphate (R02739, EC 5.3.1.9). Catalysed by glucose-6-phosphate isomerase: BVU17_02135.
  Phenylacetic acid <=> Phenylacetyl-CoA. ATP + Phenylacetic acid + CoA <=> AMP + Diphosphate + Phenylacetyl-CoA (R02539, EC 6.2.1.30). Catalysed by phenylacetate-CoA ligase: BVU17_15235.
  Phenylacetyl-CoA <=> 2-(1,2-Epoxy-1,2-dihydrophenyl)acetyl-CoA. Phenylacetyl-CoA + Oxygen + NADPH + H+ <=> 2-(1,2-Epoxy-1,2-dihydrophenyl)acetyl-CoA + H2O + NADP+ (R09838, EC 1.14.13.149). Catalysed by ring-1,2-phenylacetyl-CoA epoxidase subunit PaaB: BVU17_15265; ring-1,2-phenylacetyl-CoA epoxidase subunit PaaC: BVU17_15260.
  2-(1,2-Epoxy-1,2-dihydrophenyl)acetyl-CoA <=> 2-Oxepin-2(3H)-ylideneacetyl-CoA (R09837, EC 5.3.3.18). Catalysed by 2-(1,2-epoxy-1,2-dihydrophenyl)acetyl-CoA isomerase: BVU17_12090.
  3-Oxo-5,6-dehydrosuberyl-CoA <=> 5-Carboxy-2-pentenoyl-CoA. 3-Oxo-5,6-dehydrosuberyl-CoA + CoA <=> 5-Carboxy-2-pentenoyl-CoA + Acetyl-CoA (R09839, EC 2.3.1.223). Catalysed by 2-(1,2-epoxy-1,2-dihydrophenyl)acetyl-CoA isomerase: BVU17_12090.
  (3S)-3-Hydroxyadipyl-CoA <=> 3-Oxoadipyl-CoA. (3S)-3-Hydroxyadipyl-CoA + NAD+ <=> 3-Oxoadipyl-CoA + NADH + H+ (R06941, EC 1.1.1.157). Catalysed by 3-hydroxybutyryl-CoA dehydrogenase: BVU17_04930, BVU17_06900, BVU17_15215.
  3-Oxoadipyl-CoA <=> Succinyl-CoA. Succinyl-CoA + Acetyl-CoA <=> CoA + 3-Oxoadipyl-CoA (R00829, EC 2.3.1.16). Catalysed by acetyl-CoA acyltransferase: BVU17_00455, BVU17_15220.
  5-Formyl-5,6,7,8-tetrahydromethanopterin <=> 5,10-Methenyltetrahydromethanopterin. 5,10-Methenyltetrahydromethanopterin + H2O <=> 5-Formyl-5,6,7,8-tetrahydromethanopterin + H+ (R03464, EC 3.5.4.27). Catalysed by methenyltetrahydromethanopterin cyclohydrolase: BVU17_10515.
  5,10-Methylenetetrahydromethanopterin <=> 5-Methyl-5,6,7,8-tetrahydromethanopterin. 5,10-Methylenetetrahydromethanopterin + Reduced coenzyme F420 <=> 5-Methyl-5,6,7,8-tetrahydromethanopterin + Coenzyme F420 (R04464, EC 1.5.98.2). Catalysed by 5,10-methylenetetrahydromethanopterin reductase: BVU17_13960.
  Acetate <=> Acetyl-CoA. ATP + Acetate + CoA <=> AMP + Diphosphate + Acetyl-CoA (R00235, EC 6.2.1.1). Catalysed by acetyl-CoA synthetase: BVU17_02220, BVU17_02230, BVU17_06365, BVU17_09310, BVU17_15320.
  Formate + Tetrahydrofolate <=> 10-Formyltetrahydrofolate. Tetrahydrofolate + Formate + ATP <=> ADP + Orthophosphate + 10-Formyltetrahydrofolate (R00943, EC 6.3.4.3). Catalysed by formate--tetrahydrofolate ligase: BVU17_16810.
  10-Formyltetrahydrofolate <=> 5,10-Methenyltetrahydrofolate. 5,10-Methenyltetrahydrofolate + H2O <=> 10-Formyltetrahydrofolate + H+ (R01655, EC 3.5.4.9). Catalysed by methylenetetrahydrofolate dehydrogenase (NADP+) / methenyltetrahydrofolate cyclohydrolase: BVU17_07845, BVU17_16640.
